One subsystem of 2702.465 (emmamglass/bacterialvaginosis_interactions), a genome-scale metabolic model of Gardnerella vaginalis: 4 reactions and 5 genes.
The model file names no subsystems; reactions are grouped by the subsystem or pathway that their identifiers have in BiGG, VMH, KEGG or MetaCyc, so a group may be only a fragment of its pathway.
The model names genes by KEGG entries, such as tum:CBW65_11470. These are probably homologs, not this organism's own genes.

- 2-Oxoglutarate + N-acetyl-LL-2,6-diaminopimelate ⇌ L-2-Acetamido-6-oxopimelate + L-Glutamate in the cytosol. Acetyl-L,L-diaminopimelate aminotransferase (EC 2.6.1.-), encoded by tum:CBW65_11470.
- N-Succinyl-L-2,6-diaminopimelate + H2O ⇌ Succinate + LL-2,6-Diaminopimelate in the cytosol. N-Succinyl-LL-2,6-diaminoheptanedioate amidohydrolase (EC 3.5.1.18), encoded by sgo:SGO_0459.
- meso-2,6-Diaminopimelate + UDP-N-acetylmuramoyl-L-alanyl-D-glutamate + ATP → UDP-N-acetylmuramoyl-L-alanyl-D-gamma-glutamyl-meso-2-6-diaminopimelate + ADP + Phosphate + H+ in the cytosol. Udp-N-Acetylmuramoyl-L-Alanyl-D-Glutamate:(L)-Meso-2,6-Diaminoheptanedioate Gamma-Ligase (Adp-Forming) (EC 6.3.2.13), encoded by blo:BL1356 or bbrn:B2258_1215.
- Ala-Ala + UDP-N-acetylmuramoyl-L-alanyl-D-gamma-glutamyl-meso-2-6-diaminopimelate + ATP ⇌ Phosphate + UDP-N-acetylmuramoyl-L-alanyl-D-glutamyl-6-carboxy-L-lysyl-D-alanyl- D-alanine + ADP + H+ in the cytosol. UDP-N-acetylmuramoyl-L-alanyl-D-glutamyl-meso-2,6-diaminopimeloyl-D-alanyl-D-alanine synthetase (EC 6.3.2.10, 6.3.2.15), encoded by slac:SKTS_14590.

Subsystem: Lysine biosynthesis